Biomass and maintenance functions in an organism that the file does not name
Subsystem of Published model iYO844, a genome-scale metabolic model of an organism that the file does not name. It holds 1 reaction.
The model file names no subsystems; reactions are grouped by the subsystem or pathway that their identifiers have in BiGG, VMH, KEGG or MetaCyc, so a group may be only a fragment of its pathway.

- atp + h2o -> adp + h + pi in the cytoplasm. ATP maintenance requirment (EC 3.6.1.15, 3.6.1.3, 3.6.1.5), no gene assigned.